# Chloroalkane and chloroalkene degradation - Kitasatospora sp. CMC57
KEGG pathway kic00625
Organism: Kitasatospora sp. CMC57 (Prokaryotes > Bacteria > Actinomycetota > Kitasatospora)
Derived from the reference map by orthology, which does not show that the pathway is active here.
Only part of this genome's gene assignments is listed here.
Class: Metabolism > Xenobiotics biodegradation and metabolism

[Reactions]
* Chloroacetaldehyde => Chloroacetic acid. Chloroacetaldehyde + NAD+ + H2O <=> Chloroacetic acid + NADH + H+ (R05286, EC 1.2.1.3). Catalysed by aldehyde dehydrogenase (NAD+): KCMC57_up40250.
* trans-3-Chloro-2-propene-1-ol => trans-3-Chloroallyl aldehyde. trans-3-Chloro-2-propene-1-ol + NAD+ <=> trans-3-Chloroallyl aldehyde + NADH + H+ (R05233, EC 1.1.1.1). Catalysed by acetaldehyde dehydrogenase / alcohol dehydrogenase: adhE (KCMC57_up57200); alcohol dehydrogenase, propanol-preferring: KCMC57_up04970.
* trans-3-Chloroallyl aldehyde => trans-3-Chloroacrylic acid. trans-3-Chloroallyl aldehyde + H2O <=> trans-3-Chloroacrylic acid + 2 H+ (R05237, EC 1.2.1.3). Catalysed by aldehyde dehydrogenase (NAD+): KCMC57_up40250.
* cis-3-Chloro-2-propene-1-ol => cis-3-Chloroallyl aldehyde. cis-3-Chloro-2-propene-1-ol + NAD+ <=> cis-3-Chloroallyl aldehyde + NADH + H+ (R05234, EC 1.1.1.1). Catalysed by acetaldehyde dehydrogenase / alcohol dehydrogenase: adhE; alcohol dehydrogenase, propanol-preferring: KCMC57_up04970.
* cis-3-Chloroallyl aldehyde => cis-3-Chloroacrylic acid. cis-3-Chloroallyl aldehyde + H2O <=> cis-3-Chloroacrylic acid + 2 H+ (R05238, EC 1.2.1.3). Catalysed by aldehyde dehydrogenase (NAD+): KCMC57_up40250.
